# Pantothenate and CoA biosynthesis - Francisella tularensis subsp. tularensis SCHU S4
KEGG pathway ftu00770
Organism: Francisella tularensis subsp. tularensis SCHU S4 (Prokaryotes > Bacteria > other Gammaproteobacteria > Francisella)
Derived from the reference map by orthology, which does not show that the pathway is active here.
Class: Metabolism > Metabolism of cofactors and vitamins

Coenzyme A biosynthesis, pantothenate => CoA (module M00120, complete in this genome)
1. Pantothenate => D-4'-Phosphopantothenate. ATP + Pantothenate <=> ADP + D-4'-Phosphopantothenate (R03018, EC 2.7.1.33). Catalysed by type III pantothenate kinase: FTT_1392, FTT_0112.
2. D-4'-Phosphopantothenate => (R)-4'-Phosphopantothenoyl-L-cysteine. CTP + D-4'-Phosphopantothenate + L-Cysteine <=> CMP + Diphosphate + (R)-4'-Phosphopantothenoyl-L-cysteine (R04231, EC 6.3.2.5). Catalysed by phosphopantothenoylcysteine decarboxylase / phosphopantothenate---cysteine ligase: dfp (FTT_1147c).
3. (R)-4'-Phosphopantothenoyl-L-cysteine => Pantetheine 4'-phosphate. (R)-4'-Phosphopantothenoyl-L-cysteine <=> Pantetheine 4'-phosphate + CO2 (R03269, EC 4.1.1.36). Catalysed by phosphopantothenoylcysteine decarboxylase / phosphopantothenate---cysteine ligase: dfp.
4. Pantetheine 4'-phosphate <=> Dephospho-CoA. ATP + Pantetheine 4'-phosphate <=> Diphosphate + Dephospho-CoA (R03035, EC 2.7.7.3). Catalysed by pantetheine-phosphate adenylyltransferase: coaD (FTT_0581).
5. Dephospho-CoA => CoA. ATP + Dephospho-CoA <=> ADP + CoA (R00130, EC 2.7.1.24). Catalysed by dephospho-CoA kinase: coaE (FTT_1487).

Pantothenate biosynthesis, valine/L-aspartate => pantothenate (module M00119, partly present)
1. L-Valine <=> 3-Methyl-2-oxobutanoic acid. L-Valine + 2-Oxoglutarate <=> 3-Methyl-2-oxobutanoic acid + L-Glutamate (R01214, EC 2.6.1.42). Catalysed by branched-chain amino acid aminotransferase: ilvE (FTT_0251).
2. 3-Methyl-2-oxobutanoic acid => 2-Dehydropantoate. 5,10-Methylenetetrahydrofolate + 3-Methyl-2-oxobutanoic acid + H2O <=> Tetrahydrofolate + 2-Dehydropantoate (R01226, EC 2.1.2.11). Catalysed by 3-methyl-2-oxobutanoate hydroxymethyltransferase: panB (FTT_1389).
3. 2-Dehydropantoate <=> (R)-Pantoate. (R)-Pantoate + NADP+ <=> 2-Dehydropantoate + NADPH + H+ (R02472, EC 1.1.1.169). Catalysed by 2-dehydropantoate 2-reductase: FTT_1388.
4. New starting compound: L-Aspartate => beta-Alanine. L-Aspartate <=> beta-Alanine + CO2 (R00489, EC 4.1.1.11). Catalysed by aspartate 1-decarboxylase: panD (FTT_1391).
5. (R)-Pantoate + beta-Alanine => Pantothenate. ATP + (R)-Pantoate + beta-Alanine <=> AMP + Diphosphate + Pantothenate (R02473, EC 6.3.2.1). Catalysed by pantoate--beta-alanine ligase: panC (FTT_1390).

Further reactions
  CoA + Apo-[acyl-carrier protein] => Acyl-carrier protein + Adenosine 3',5'-bisphosphate. CoA + Apo-[acyl-carrier protein] <=> Adenosine 3',5'-bisphosphate + Acyl-carrier protein (R01625, EC 2.7.8.-). Catalysed by 4'-phosphopantetheinyl transferase: FTT_1723c.
  Pyruvate => (S)-2-Acetolactate. (S)-2-Acetolactate + CO2 <=> 2 Pyruvate (R00226, EC 2.2.1.6). Catalysed by acetolactate synthase I/III small subunit: ilvH (FTT_0642).
  (R)-2,3-Dihydroxy-3-methylbutanoate => 3-Methyl-2-oxobutanoic acid. (R)-2,3-Dihydroxy-3-methylbutanoate <=> 3-Methyl-2-oxobutanoic acid + H2O (R04441, EC 4.2.1.9). Catalysed by dihydroxy-acid dehydratase: ilvD (FTT_0640).
  Pantetheine => Pantetheine 4'-phosphate. ATP + Pantetheine <=> ADP + Pantetheine 4'-phosphate (R02971, EC 2.7.1.33). Catalysed by type III pantothenate kinase: FTT_1392, FTT_0112.
  N-((R)-Pantothenoyl)-L-cysteine => (R)-4'-Phosphopantothenoyl-L-cysteine. ATP + N-((R)-Pantothenoyl)-L-cysteine <=> ADP + (R)-4'-Phosphopantothenoyl-L-cysteine (R04391, EC 2.7.1.33). Catalysed by type III pantothenate kinase: FTT_1392, FTT_0112.

Modules complete in this genome
  Coenzyme A biosynthesis, pantothenate => CoA (M00120)
